Pathway: Carbon metabolism - Salegentibacter mishustinae
KEGG pathway smis01200
Organism: Salegentibacter mishustinae (Prokaryotes > Bacteria > Bacteroidota > Salegentibacter)
Derived from the reference map by orthology, which does not show that the pathway is active here.
Class: Pathway map

Carbon metabolism is the most basic aspect of life. This map presents an overall view of central carbon metabolism, where the number of carbons is shown for each compound denoted by a circle, excluding a cofactor (CoA, CoM, THF, or THMPT) that is replaced by an asterisk. The map contains carbon utilization pathways of glycolysis (map00010), pentose phosphate pathway (map00030), and citrate cycle (map00020), and six known carbon fixation pathways (map00710 and map00720) as well as some pathways of methane metabolism (map00680). The six carbon fixation pathways are: (1) reductive pentose phosphate cycle (Calvin cycle) in plants and cyanobacteria that perform oxygenic photosynthesis, (2) reductive citrate cycle in photosynthetic green sulfur bacteria and some chemolithoautotrophs, (3) 3-hydroxypropionate bi-cycle in photosynthetic green nonsulfur bacteria, two variants of 4-hydroxybutyrate pathways in Crenarchaeota called (4) hydroxypropionate-hydroxybutyrate cycle and (5) dicarboxylate-hydroxybutyrate cycle, and (6) reductive acetyl-CoA pathway in methanogenic bacteria.

## Glycolysis (Embden-Meyerhof pathway), glucose => pyruvate (module M00001, complete in this genome)
Step 1: alpha-D-Glucose => alpha-D-Glucose 6-phosphate. ATP + alpha-D-Glucose <=> ADP + alpha-D-Glucose 6-phosphate (R01786, EC 2.7.1.2). Catalysed by glucokinase: glk (LDL76_07055); glucokinase: LDL76_09555.
Step 2: alpha-D-Glucose 6-phosphate <=> D-Fructose 6-phosphate (R13199, EC 5.3.1.9). Catalysed by glucose-6-phosphate isomerase: pgi (LDL76_06205).
Step 3: D-Fructose 6-phosphate => D-Fructose 1,6-bisphosphate. ATP + D-Fructose 6-phosphate <=> ADP + D-Fructose 1,6-bisphosphate (R00756, EC 2.7.1.11). Catalysed by 6-phosphofructokinase 1: pfkA (LDL76_14410), pfkA (LDL76_16545).
Step 4: D-Fructose 1,6-bisphosphate <=> Glycerone phosphate + D-Glyceraldehyde 3-phosphate (R01068, EC 4.1.2.13). Catalysed by fructose-bisphosphate aldolase, class II: fbaA (LDL76_09070); fructose-bisphosphate aldolase, class I: LDL76_13050.
Step 5: Glycerone phosphate <=> D-Glyceraldehyde 3-phosphate. D-Glyceraldehyde 3-phosphate <=> Glycerone phosphate (R01015, EC 5.3.1.1). Catalysed by triosephosphate isomerase (TIM): tpiA (LDL76_09305).
Step 6: D-Glyceraldehyde 3-phosphate <=> 3-Phospho-D-glyceroyl phosphate. D-Glyceraldehyde 3-phosphate + Orthophosphate + NAD+ <=> 3-Phospho-D-glyceroyl phosphate + NADH + H+ (R01061, EC 1.2.1.12, 1.2.1.59). Catalysed by glyceraldehyde 3-phosphate dehydrogenase (phosphorylating): LDL76_00045, gap (LDL76_10450), gap (LDL76_16540); glyceraldehyde-3-phosphate dehydrogenase (NAD(P)+) (phosphorylating): LDL76_13055. Alternatively: D-Glyceraldehyde 3-phosphate + Orthophosphate + NADP+ <=> 3-Phospho-D-glyceroyl phosphate + NADPH + H+ (R01063, EC 1.2.1.59). Catalysed by glyceraldehyde-3-phosphate dehydrogenase (NAD(P)+) (phosphorylating): LDL76_13055.
Step 7: 3-Phospho-D-glyceroyl phosphate <=> 3-Phospho-D-glycerate. ATP + 3-Phospho-D-glycerate <=> ADP + 3-Phospho-D-glyceroyl phosphate (R01512, EC 2.7.2.3). Catalysed by phosphoglycerate kinase: LDL76_05060.
Step 8: 3-Phospho-D-glycerate <=> 2-Phospho-D-glycerate. 2-Phospho-D-glycerate <=> 3-Phospho-D-glycerate (R01518, EC 5.4.2.12). Catalysed by 2,3-bisphosphoglycerate-independent phosphoglycerate mutase: gpmI (LDL76_09230).
Step 9: 2-Phospho-D-glycerate <=> Phosphoenolpyruvate. 2-Phospho-D-glycerate <=> Phosphoenolpyruvate + H2O (R00658, EC 4.2.1.11). Catalysed by enolase 1/2/3: eno (LDL76_02415).
Step 10: Phosphoenolpyruvate => Pyruvate. ATP + Pyruvate <=> ADP + Phosphoenolpyruvate (R00200, EC 2.7.1.40). Catalysed by pyruvate kinase: pyk (LDL76_04805).

## Citrate cycle (TCA cycle, Krebs cycle) (module M00009, complete in this genome)
Step 1: Acetyl-CoA + Oxaloacetate <=> Citrate. Citrate + CoA <=> Acetyl-CoA + H2O + Oxaloacetate (R00351, EC 2.3.3.1). Catalysed by citrate synthase: LDL76_02410.
Step 2: Citrate => Isocitrate. Citrate <=> cis-Aconitate + H2O (R01325, EC 4.2.1.3). Catalysed by aconitate hydratase A / 2-methylisocitrate dehydratase: LDL76_00255. Then: Isocitrate <=> cis-Aconitate + H2O (R01900, EC 4.2.1.3). Catalysed by aconitate hydratase A / 2-methylisocitrate dehydratase: LDL76_00255. Alternatively: Citrate <=> Isocitrate (R01324, EC 4.2.1.3). Catalysed by aconitate hydratase A / 2-methylisocitrate dehydratase: LDL76_00255.
Step 3: Isocitrate => 2-Oxoglutarate. Isocitrate + NADP+ <=> Oxalosuccinate + NADPH + H+ (R01899, EC 1.1.1.42). Catalysed by isocitrate dehydrogenase: LDL76_00065. Then: Oxalosuccinate <=> 2-Oxoglutarate + CO2 (R00268, EC 1.1.1.42). Catalysed by isocitrate dehydrogenase: LDL76_00065. Alternatively: Isocitrate + NADP+ <=> 2-Oxoglutarate + CO2 + NADPH + H+ (R00267, EC 1.1.1.42). Catalysed by isocitrate dehydrogenase: LDL76_00065.
Step 4: 2-Oxoglutarate + Enzyme N6-(lipoyl)lysine => [Dihydrolipoyllysine-residue succinyltransferase] S-succinyldihydrolipoyllysine. 2-Oxoglutarate + Thiamin diphosphate <=> 3-Carboxy-1-hydroxypropyl-ThPP + CO2 (R00621, EC 1.2.4.2). Catalysed by 2-oxoglutarate dehydrogenase E1 component: LDL76_06575. Then: 3-Carboxy-1-hydroxypropyl-ThPP + Enzyme N6-(lipoyl)lysine <=> [Dihydrolipoyllysine-residue succinyltransferase] S-succinyldihydrolipoyllysine + Thiamin diphosphate (R03316, EC 1.2.4.2). Catalysed by 2-oxoglutarate dehydrogenase E1 component: LDL76_06575. Alternatively: 2-Oxoglutarate + Enzyme N6-(lipoyl)lysine <=> [Dihydrolipoyllysine-residue succinyltransferase] S-succinyldihydrolipoyllysine + CO2 (R01700, EC 1.2.4.2). Catalysed by 2-oxoglutarate dehydrogenase E1 component: LDL76_06575.
Step 5: [Dihydrolipoyllysine-residue succinyltransferase] S-succinyldihydrolipoyllysine => Succinyl-CoA + Enzyme N6-(dihydrolipoyl)lysine. Succinyl-CoA + Enzyme N6-(dihydrolipoyl)lysine <=> CoA + [Dihydrolipoyllysine-residue succinyltransferase] S-succinyldihydrolipoyllysine (R02570, EC 2.3.1.61). Catalysed by 2-oxoglutarate dehydrogenase E2 component (dihydrolipoamide succinyltransferase): odhB (LDL76_06580), LDL76_10980.
Step 6: Enzyme N6-(dihydrolipoyl)lysine => Enzyme N6-(lipoyl)lysine. Enzyme N6-(dihydrolipoyl)lysine + NAD+ <=> Enzyme N6-(lipoyl)lysine + NADH + H+ (R07618, EC 1.8.1.4). Catalysed by dihydrolipoyl dehydrogenase: lpdA (LDL76_04500), lpdA (LDL76_07675), lpdA (LDL76_11535), lpdA (LDL76_11870).
Step 7: Succinyl-CoA <=> Succinate. ATP + Succinate + CoA <=> ADP + Orthophosphate + Succinyl-CoA (R00405, EC 6.2.1.5). Catalysed by succinyl-CoA synthetase alpha subunit: sucD (LDL76_14960); succinyl-CoA synthetase beta subunit: sucC (LDL76_17195).
Step 8: Succinate <=> Fumarate. Quinone + Succinate <=> Hydroquinone + Fumarate (R02164, EC 1.3.5.1). Catalysed by succinate dehydrogenase flavoprotein subunit: LDL76_06360; succinate dehydrogenase iron-sulfur subunit: LDL76_06365; succinate dehydrogenase cytochrome b subunit: LDL76_06355.
Step 9: Fumarate <=> (S)-Malate. (S)-Malate <=> Fumarate + H2O (R01082, EC 4.2.1.2). Catalysed by fumarate hydratase, class II: fumC (LDL76_15145).
Step 10: (S)-Malate => Oxaloacetate. (S)-Malate + NAD+ <=> Oxaloacetate + NADH + H+ (R00342, EC 1.1.1.37). Catalysed by malate dehydrogenase: mdh (LDL76_02140). Alternatively: (S)-Malate + Quinone <=> Oxaloacetate + Hydroquinone (R00361, EC 1.1.5.4). Catalysed by malate dehydrogenase (quinone): mqo (LDL76_01440).

## Pentose phosphate pathway, non-oxidative phase, fructose-6P => ribose-5P (module M00007, complete in this genome)
Step 1: D-Fructose 6-phosphate + D-Glyceraldehyde 3-phosphate <=> D-Erythrose 4-phosphate + D-Xylulose 5-phosphate (R01067, EC 2.2.1.1). Catalysed by transketolase: LDL76_00160, LDL76_00165, LDL76_09485, LDL76_09490.
Step 2: D-Erythrose 4-phosphate + D-Fructose 6-phosphate <=> Sedoheptulose 7-phosphate + D-Glyceraldehyde 3-phosphate. Sedoheptulose 7-phosphate + D-Glyceraldehyde 3-phosphate <=> D-Erythrose 4-phosphate + D-Fructose 6-phosphate (R08575, EC 2.2.1.2). Catalysed by transaldolase: fsa (LDL76_09480), fsa (LDL76_10935).
Step 3: Sedoheptulose 7-phosphate + D-Glyceraldehyde 3-phosphate <=> D-Ribose 5-phosphate + D-Xylulose 5-phosphate (R01641, EC 2.2.1.1). Catalysed by transketolase: LDL76_00160, LDL76_00165, LDL76_09485, LDL76_09490.
Step 4: D-Xylulose 5-phosphate <=> D-Ribulose 5-phosphate. D-Ribulose 5-phosphate <=> D-Xylulose 5-phosphate (R01529, EC 5.1.3.1). Catalysed by ribulose-phosphate 3-epimerase: rpe (LDL76_09040).
Step 5: D-Ribulose 5-phosphate <=> D-Ribose 5-phosphate. D-Ribose 5-phosphate <=> D-Ribulose 5-phosphate (R01056, EC 5.3.1.6). Catalysed by ribose 5-phosphate isomerase B: rpiB (LDL76_05170).

## Glycine cleavage system (module M00621, complete in this genome)
Step 1: Glycine + Lipoylprotein <=> [Protein]-S8-aminomethyldihydrolipoyllysine + CO2 (R03425, EC 1.4.4.2). Catalysed by glycine cleavage system P protein (glycine dehydrogenase): gcvP (LDL76_02725).
Step 2: [Protein]-S8-aminomethyldihydrolipoyllysine + Tetrahydrofolate <=> Dihydrolipoylprotein + 5,10-Methylenetetrahydrofolate + Ammonia (R04125, EC 2.1.2.10). Catalysed by glycine cleavage system T protein (aminomethyltransferase): gcvT (LDL76_15425).
Step 3: Dihydrolipoylprotein => Lipoylprotein. Dihydrolipoylprotein + NAD+ <=> Lipoylprotein + NADH + H+ (R03815, EC 1.8.1.4). Catalysed by dihydrolipoyl dehydrogenase: lpdA.
Step 4: From the substrate of step 2: Glycine + Tetrahydrofolate => Ammonia + 5,10-Methylenetetrahydrofolate. Glycine + Tetrahydrofolate + NAD+ <=> 5,10-Methylenetetrahydrofolate + Ammonia + CO2 + NADH + H+ (R01221, EC 1.4.1.27). Catalysed by glycine cleavage system P protein (glycine dehydrogenase): gcvP; dihydrolipoyl dehydrogenase: lpdA; glycine cleavage system T protein (aminomethyltransferase): gcvT; glycine cleavage system H protein: gcvH (LDL76_02910), gcvH (LDL76_03575).

## Phosphate acetyltransferase-acetate kinase pathway, acetyl-CoA => acetate (module M00579, complete in this genome)
Step 1: Acetyl-CoA <=> Acetyl phosphate. Acetyl-CoA + Orthophosphate <=> CoA + Acetyl phosphate (R00230, EC 2.3.1.8). Catalysed by phosphate acetyltransferase: pta (LDL76_12315).
Step 2: Acetyl phosphate <=> Acetate. ATP + Acetate <=> ADP + Acetyl phosphate (R00315, EC 2.7.2.1). Catalysed by acetate kinase: LDL76_12320.

## Reductive pentose phosphate cycle (Calvin cycle) (module M00165, partly present)
Step 1: CO2 + D-Ribulose 1,5-bisphosphate => 3-Phospho-D-glycerate. Reaction R00024. No gene is listed for this step.
Step 2: 3-Phospho-D-glycerate <=> 3-Phospho-D-glyceroyl phosphate. Reaction R01512 (LDL76_05060), as in step 7 of module M00001.
Step 3: 3-Phospho-D-glyceroyl phosphate <=> D-Glyceraldehyde 3-phosphate. Reaction R01061 (LDL76_00045, gap, LDL76_13055), as in step 6 of module M00001. Alternatively: Reaction R01063 (LDL76_13055), as in step 6 of module M00001.
Step 4: D-Glyceraldehyde 3-phosphate <=> Glycerone phosphate. Reaction R01015 (tpiA), as in step 5 of module M00001.
Step 5: D-Glyceraldehyde 3-phosphate + Glycerone phosphate <=> D-Fructose 1,6-bisphosphate. Reaction R01068 (fbaA, LDL76_13050), as in step 4 of module M00001.
Step 6: D-Fructose 1,6-bisphosphate => D-Fructose 6-phosphate. D-Fructose 1,6-bisphosphate + H2O <=> D-Fructose 6-phosphate + Orthophosphate (R00762, EC 3.1.3.11). Catalysed by fructose-1,6-bisphosphatase I: fbp (LDL76_04135).
Step 7: D-Fructose 6-phosphate + D-Glyceraldehyde 3-phosphate <=> D-Erythrose 4-phosphate + D-Xylulose 5-phosphate. Reaction R01067 (LDL76_00160, LDL76_00165, LDL76_09485, LDL76_09490), as in step 1 of module M00007.
Step 8: D-Erythrose 4-phosphate + Glycerone phosphate => Sedoheptulose 1,7-bisphosphate. Sedoheptulose 1,7-bisphosphate <=> Glycerone phosphate + D-Erythrose 4-phosphate (R01829, EC 4.1.2.13). Catalysed by fructose-bisphosphate aldolase, class II: fbaA; fructose-bisphosphate aldolase, class I: LDL76_13050.
Step 9: From the product of step 7: D-Erythrose 4-phosphate + D-Fructose 6-phosphate <=> Sedoheptulose 7-phosphate + D-Glyceraldehyde 3-phosphate. Reaction R08575 (fsa), as in step 2 of module M00007.
Step 10: From the product of step 8: Sedoheptulose 1,7-bisphosphate => Sedoheptulose 7-phosphate. Reaction R01845. No gene is listed for this step.
Step 11: Sedoheptulose 7-phosphate + D-Glyceraldehyde 3-phosphate <=> D-Ribose 5-phosphate + D-Xylulose 5-phosphate. Reaction R01641 (LDL76_00160, LDL76_00165, LDL76_09485, LDL76_09490), as in step 3 of module M00007.
Step 12: D-Ribose 5-phosphate <=> D-Ribulose 5-phosphate. Reaction R01056 (rpiB), as in step 5 of module M00007.
Step 13: From the product of step 11: D-Xylulose 5-phosphate <=> D-Ribulose 5-phosphate. Reaction R01529 (rpe), as in step 4 of module M00007.
Step 14: D-Ribulose 5-phosphate => D-Ribulose 1,5-bisphosphate. Reaction R01523. No gene is listed for this step.

## Pentose phosphate pathway (Pentose phosphate cycle) (module M00004, partly present)
Step 1: beta-D-Glucose 6-phosphate => D-Glucono-1,5-lactone 6-phosphate. Reaction R02736 or R10907. No gene is listed for this step.
Step 2: D-Glucono-1,5-lactone 6-phosphate => 6-Phospho-D-gluconate. D-Glucono-1,5-lactone 6-phosphate + H2O <=> 6-Phospho-D-gluconate (R02035, EC 3.1.1.31). Catalysed by 6-phosphogluconolactonase: LDL76_14815.
Step 3: 6-Phospho-D-gluconate => D-Ribulose 5-phosphate. 6-Phospho-D-gluconate + NADP+ <=> D-Ribulose 5-phosphate + CO2 + NADPH + H+ (R01528, EC 1.1.1.44). Catalysed by 6-phosphogluconate dehydrogenase: gndA (LDL76_13965). Alternatively: 6-Phospho-D-gluconate + NAD+ <=> D-Ribulose 5-phosphate + CO2 + NADH + H+ (R10221, EC 1.1.1.343). Catalysed by 6-phosphogluconate dehydrogenase: gndA.
Step 4: D-Ribulose 5-phosphate <=> D-Xylulose 5-phosphate. Reaction R01529 (rpe), as in step 4 of module M00007.
Step 5: From the product of step 3: D-Ribulose 5-phosphate <=> D-Ribose 5-phosphate. Reaction R01056 (rpiB), as in step 5 of module M00007.
Step 6: D-Ribose 5-phosphate + D-Xylulose 5-phosphate <=> Sedoheptulose 7-phosphate + D-Glyceraldehyde 3-phosphate. Reaction R01641 (LDL76_00160, LDL76_00165, LDL76_09485, LDL76_09490), as in step 3 of module M00007.
Step 7: Sedoheptulose 7-phosphate + D-Glyceraldehyde 3-phosphate <=> D-Erythrose 4-phosphate + D-Fructose 6-phosphate. Reaction R08575 (fsa), as in step 2 of module M00007.
Step 8: D-Erythrose 4-phosphate + D-Xylulose 5-phosphate <=> D-Fructose 6-phosphate + D-Glyceraldehyde 3-phosphate. Reaction R01067 (LDL76_00160, LDL76_00165, LDL76_09485, LDL76_09490), as in step 1 of module M00007.
Step 9: D-Fructose 6-phosphate <=> alpha-D-Glucose 6-phosphate. Reaction R13199 (pgi), as in step 2 of module M00001.
Step 10: alpha-D-Glucose 6-phosphate <=> beta-D-Glucose 6-phosphate (R02739, EC 5.3.1.9). Catalysed by glucose-6-phosphate isomerase: pgi.

## Reductive citrate cycle (Arnon-Buchanan cycle) (module M00173, partly present)
Step 1: Acetyl-CoA <=> Pyruvate. Reaction R01196 or R10866. No gene is listed for this step.
Step 2: Pyruvate => Phosphoenolpyruvate. ATP + Pyruvate + H2O <=> AMP + Phosphoenolpyruvate + Orthophosphate (R00199, EC 2.7.9.2). Catalysed by pyruvate, water dikinase: ppsA (LDL76_02010).
Step 3: Phosphoenolpyruvate => Oxaloacetate. Orthophosphate + Oxaloacetate <=> H2O + Phosphoenolpyruvate + CO2 (R00345, EC 4.1.1.31). Catalysed by phosphoenolpyruvate carboxylase: LDL76_13865.
Alternative to steps 2-3: Pyruvate => Oxaloacetate. ATP + Pyruvate + HCO3- <=> ADP + Orthophosphate + Oxaloacetate (R00344, EC 6.4.1.1). Catalysed by pyruvate carboxylase: LDL76_10635.
Step 4: Oxaloacetate <=> (S)-Malate. Reaction R00342 (mdh), as in step 10 of module M00009.
Step 5: (S)-Malate <=> Fumarate. Reaction R01082 (fumC), as in step 9 of module M00009.
Step 6: Fumarate <=> Succinate. Reaction R02164 (LDL76_06360, LDL76_06365, LDL76_06355), as in step 8 of module M00009.
Step 7: Succinate <=> Succinyl-CoA. Reaction R00405 (sucD, sucC), as in step 7 of module M00009.
Step 8: Succinyl-CoA <=> 2-Oxoglutarate. Reaction R01197. No gene is listed for this step.
Step 9: 2-Oxoglutarate <=> Isocitrate. Reaction R00267 (LDL76_00065), as in step 3 of module M00009.
Step 10: Isocitrate => cis-Aconitate. Reaction R01900 (LDL76_00255), as in step 2 of module M00009.
Step 11: cis-Aconitate => Citrate. Reaction R01325 (LDL76_00255), as in step 2 of module M00009.
Step 12: Citrate => (3S)-Citryl-CoA. Reaction R01322. No gene is listed for this step.
Step 13: (3S)-Citryl-CoA => Oxaloacetate + Acetyl-CoA. Reaction R00354. No gene is listed for this step.

## Propanoyl-CoA metabolism, propanoyl-CoA => succinyl-CoA (module M00741, partly present)
Step 1: Propanoyl-CoA => (S)-Methylmalonyl-CoA. ATP + Propanoyl-CoA + HCO3- <=> ADP + Orthophosphate + (S)-Methylmalonyl-CoA (R01859, EC 6.4.1.3). Catalysed by propionyl-CoA carboxylase beta subunit: LDL76_15240.
Step 2: (S)-Methylmalonyl-CoA => (R)-Methylmalonyl-CoA. (R)-Methylmalonyl-CoA <=> (S)-Methylmalonyl-CoA (R02765, EC 5.1.99.1). Catalysed by methylmalonyl-CoA/ethylmalonyl-CoA epimerase: mce (LDL76_05345).
Step 3: (R)-Methylmalonyl-CoA <=> Succinyl-CoA (R00833, EC 5.4.99.2). Catalysed by methylmalonyl-CoA mutase: LDL76_15635, scpA (LDL76_15640).

## Serine biosynthesis, glycerate-3P => serine (module M00020, partly present)
Step 1: 3-Phospho-D-glycerate => 3-Phosphonooxypyruvate. 3-Phospho-D-glycerate + NAD+ <=> 3-Phosphonooxypyruvate + NADH + H+ (R01513, EC 1.1.1.95). Catalysed by D-3-phosphoglycerate dehydrogenase / 2-oxoglutarate reductase: LDL76_04180, LDL76_13785, serA (LDL76_17005).
Step 2: 3-Phosphonooxypyruvate => O-Phospho-L-serine. O-Phospho-L-serine + 2-Oxoglutarate <=> 3-Phosphonooxypyruvate + L-Glutamate (R04173, EC 2.6.1.52). Catalysed by phosphoserine aminotransferase: serC (LDL76_13790).
Step 3: O-Phospho-L-serine => L-Serine. Reaction R00582. No gene is listed for this step.

## Further reactions
Acetyl-CoA => Malonyl-CoA. ATP + Acetyl-CoA + HCO3- <=> ADP + Orthophosphate + Malonyl-CoA (R00742, EC 6.4.1.2). Catalysed by acetyl-CoA carboxylase, biotin carboxylase subunit: accC (LDL76_05475), accC (LDL76_15245); acetyl-CoA carboxylase carboxyl transferase subunit alpha: LDL76_00145; acetyl-CoA carboxylase carboxyl transferase subunit beta: accD (LDL76_09065); acetyl-CoA carboxylase biotin carboxyl carrier protein: accB (LDL76_05470).
Crotonoyl-CoA <=> (S)-3-Hydroxybutanoyl-CoA. (S)-3-Hydroxybutanoyl-CoA <=> Crotonoyl-CoA + H2O (R03026, EC 4.2.1.150). Catalysed by short-chain-enoyl-CoA hydratase: LDL76_05805.
(S)-3-Hydroxybutanoyl-CoA <=> Acetoacetyl-CoA. (S)-3-Hydroxybutanoyl-CoA + NAD+ <=> Acetoacetyl-CoA + NADH + H+ (R01975, EC 1.1.1.35). Catalysed by 3-hydroxyacyl-CoA dehydrogenase: LDL76_11725.
Acetoacetyl-CoA <=> Acetyl-CoA. 2 Acetyl-CoA <=> CoA + Acetoacetyl-CoA (R00238, EC 2.3.1.9). Catalysed by acetyl-CoA C-acetyltransferase: LDL76_14325.
(2S)-Ethylmalonyl-CoA <=> (2R)-Ethylmalonyl-CoA (R09979, EC 5.1.99.1). Catalysed by methylmalonyl-CoA/ethylmalonyl-CoA epimerase: mce.
Hydrogen peroxide => Oxygen. 2 Hydrogen peroxide <=> Oxygen + 2 H2O (R00009, EC 1.11.1.6). Catalysed by catalase: LDL76_00595.
Glycine => L-Serine. 5,10-Methylenetetrahydrofolate + Glycine + H2O <=> Tetrahydrofolate + L-Serine (R00945, EC 2.1.2.1). Catalysed by glycine hydroxymethyltransferase: LDL76_10905.
Acetate => Acetyl-CoA. ATP + Acetate + CoA <=> AMP + Diphosphate + Acetyl-CoA (R00235, EC 6.2.1.1). Catalysed by acetyl-CoA synthetase: acs (LDL76_12260).
10-Formyltetrahydrofolate => 5,10-Methenyltetrahydrofolate. 5,10-Methenyltetrahydrofolate + H2O <=> 10-Formyltetrahydrofolate + H+ (R01655, EC 3.5.4.9). Catalysed by methylenetetrahydrofolate dehydrogenase (NADP+) / methenyltetrahydrofolate cyclohydrolase: LDL76_02355.
5,10-Methenyltetrahydrofolate => 5,10-Methylenetetrahydrofolate. 5,10-Methylenetetrahydrofolate + NADP+ <=> 5,10-Methenyltetrahydrofolate + NADPH (R01220, EC 1.5.1.5). Catalysed by methylenetetrahydrofolate dehydrogenase (NADP+) / methenyltetrahydrofolate cyclohydrolase: LDL76_02355.
5,10-Methylenetetrahydrofolate => 5-Methyltetrahydrofolate. 5-Methyltetrahydrofolate + NAD+ <=> 5,10-Methylenetetrahydrofolate + NADH + H+ (R07168, EC 1.5.1.54). Catalysed by methylenetetrahydrofolate reductase (NADH): metF (LDL76_08375).
Oxaloacetate => Phosphoenolpyruvate. ATP + Oxaloacetate <=> ADP + Phosphoenolpyruvate + CO2 (R00341, EC 4.1.1.49). Catalysed by phosphoenolpyruvate carboxykinase (ATP): pckA (LDL76_06705).
(S)-Malate <=> Pyruvate + CO2. (S)-Malate + NADP+ <=> Pyruvate + CO2 + NADPH + H+ (R00216, EC 1.1.1.40). Catalysed by malate dehydrogenase (oxaloacetate-decarboxylating)(NADP+): LDL76_03590.
L-Serine => O-Acetyl-L-serine. L-Serine + Acetyl-CoA <=> O-Acetyl-L-serine + CoA (R00586, EC 2.3.1.30). Catalysed by serine O-acetyltransferase: LDL76_14705.
D-Ribose 5-phosphate <=> 5-Phospho-alpha-D-ribose 1-diphosphate. ATP + D-Ribose 5-phosphate <=> AMP + 5-Phospho-alpha-D-ribose 1-diphosphate (R01049, EC 2.7.6.1). Catalysed by ribose-phosphate pyrophosphokinase: LDL76_04230, LDL76_13020.
2-Oxoglutarate <=> L-Glutamate. L-Glutamate + NADP+ + H2O <=> 2-Oxoglutarate + Ammonia + NADPH + H+ (R00248, EC 1.4.1.3). Catalysed by glutamate dehydrogenase (NAD(P)+): LDL76_00840.
(Z)-But-2-ene-1,2,3-tricarboxylate <=> (2S,3R)-3-Hydroxybutane-1,2,3-tricarboxylate. (2S,3R)-3-Hydroxybutane-1,2,3-tricarboxylate <=> (Z)-But-2-ene-1,2,3-tricarboxylate + H2O (R04425, EC 4.2.1.99). Catalysed by aconitate hydratase A / 2-methylisocitrate dehydratase: LDL76_00255.
Pyruvate => Acetyl-CoA. Pyruvate + CoA + NAD+ <=> Acetyl-CoA + CO2 + NADH + H+ (R00209, EC 1.2.1.104). Catalysed by pyruvate dehydrogenase E1 component subunit alpha: pdhA (LDL76_02790); pyruvate dehydrogenase E1 component subunit beta: LDL76_08180; pyruvate dehydrogenase E1 component: aceE (LDL76_04510); dihydrolipoyl dehydrogenase: lpdA; pyruvate dehydrogenase E2 component (dihydrolipoyllysine-residue acetyltransferase): LDL76_02785, LDL76_04505.
(S)-3-Hydroxybutanoyl-CoA <=> Acetoacetyl-CoA. (S)-3-Hydroxybutanoyl-CoA + NADP+ <=> Acetoacetyl-CoA + NADPH + H+ (R01976, EC 1.1.1.157). Catalysed by 3-hydroxybutyryl-CoA dehydrogenase: LDL76_11355.
2-Oxoglutarate => Succinyl-CoA. 2-Oxoglutarate + CoA + NAD+ <=> Succinyl-CoA + CO2 + NADH + H+ (R08549, EC 1.2.1.105). Catalysed by 2-oxoglutarate dehydrogenase E1 component: LDL76_06575; dihydrolipoyl dehydrogenase: lpdA; 2-oxoglutarate dehydrogenase E2 component (dihydrolipoamide succinyltransferase): odhB, LDL76_10980.
alpha-D-Glucose 6-phosphate <=> beta-D-Fructose 6-phosphate (R02740, EC 5.3.1.9). Catalysed by glucose-6-phosphate isomerase: pgi.
L-Serine => Ammonia + Pyruvate. L-Serine <=> Pyruvate + Ammonia (R00220, EC 4.3.1.17, 4.3.1.19). Catalysed by L-serine dehydratase: LDL76_16345; threonine dehydratase: LDL76_08270, ilvA (LDL76_16460).

## Modules complete in this genome
Citrate cycle, first carbon oxidation, oxaloacetate => 2-oxoglutarate (M00010)
Citrate cycle, second carbon oxidation, 2-oxoglutarate => oxaloacetate (M00011)
Glycolysis, core module involving three-carbon compounds (M00002)
PRPP biosynthesis, ribose-5P => PRPP (M00005)
Glycolysis (Embden-Meyerhof pathway), glucose => pyruvate (M00001)
Pentose phosphate pathway, non-oxidative phase, fructose-6P => ribose-5P (M00007)
Citrate cycle (TCA cycle, Krebs cycle) (M00009)
Glycine cleavage system (M00621)
Phosphate acetyltransferase-acetate kinase pathway, acetyl-CoA => acetate (M00579)
CAM (Crassulacean acid metabolism), dark (M00168)
Pyruvate oxidation, pyruvate => acetyl-CoA (M00307)
